modelKMX_Humantransferin (edkerk/pcSecYeastSpecies): Reactions with no subsystem (part 64 of 106)
Organism: an organism or community that the file does not name
17128 reactions and 738 genes.

14321. r_KLMA_70102_subunit_degradation
   828 ATP + 828 H2O + KLMA 70102 subunit => 828 H+ + 828 ADP + 828 phosphate + 25 L-glycine + 59 L-serine + 33 L-glutamate + 20 L-glutamine + 42 L-aspartate + 25 L-alanine + 48 L-asparagine + 34 L-arginine + 42 L-threonine + 10 L-cysteine + 15 L-tryptophan + 15 L-methionine + 57 L-leucine + 35 L-valine + 35 L-isoleucine + 42 L-lysine + 21 L-proline + 18 L-histidine + 32 L-phenylalanine + 30 L-tyrosine  (cytoplasm)

14322. KLMA_70104 signal peptide recognition
   KLMA 70104 peptide => KLMA 70104 translocate 1  (cytoplasm)

14323. KLMA_70104 signal peptide recognition
   KLMA 70104 translocate 1 => KLMA 70104 translocate 2  (cytoplasm)

14324. Biding of KLMA_70104-SRPC-SRC to the translocator SEC61C SRCPC and SRC dissociation
   2 H2O + 2 GTP + KLMA 70104 translocate 2 => H+ + 2 phosphate + 2 GDP + KLMA 70104 translocate 3  (cytoplasm)

14325. Biding of KLMA_70104-SRPC-SRC to the translocator SEC61C alternative SRCPC and SRC dissociation
   2 H2O + 2 GTP + KLMA 70104 translocate 2 => H+ + 2 phosphate + 2 GDP + KLMA 70104 translocate 3  (cytoplasm)

14326. KLMA_70123 folding into c
   KLMA 70123 peptide => KLMA 70123 folding  (cytoplasm)

14327. KLMA_70123 Misfolding
   KLMA 70123 folding => KLMA 70123 misfolding  (cytoplasm)

14328. KLMA_70123 Misfolding
   KLMA 70123 misfolding => KLMA 70123 subunit  (cytoplasm)

14329. r_KLMA_70123_subunit_degradation
   479 ATP + 479 H2O + KLMA 70123 subunit => 479 H+ + 479 ADP + 479 phosphate + 35 L-glycine + 21 L-serine + 30 L-glutamate + 10 L-glutamine + 20 L-aspartate + 29 L-alanine + 18 L-asparagine + 20 L-arginine + 16 L-threonine + 6 L-cysteine + 8 L-tryptophan + 10 L-methionine + 21 L-leucine + 23 L-valine + 20 L-isoleucine + 22 L-lysine + 18 L-proline + 11 L-histidine + 14 L-phenylalanine + 18 L-tyrosine  (cytoplasm)

14330. KLMA_70127 folding into c
   KLMA 70127 peptide => KLMA 70127 folding  (cytoplasm)

14331. KLMA_70127 Misfolding
   KLMA 70127 folding => KLMA 70127 misfolding  (cytoplasm)

14332. KLMA_70127 Misfolding
   KLMA 70127 misfolding => KLMA 70127 subunit  (cytoplasm)

14333. r_KLMA_70127_subunit_degradation
   674 ATP + 674 H2O + KLMA 70127 subunit => 674 H+ + 674 ADP + 674 phosphate + 41 L-glycine + 32 L-serine + 44 L-glutamate + 17 L-glutamine + 33 L-aspartate + 42 L-alanine + 19 L-asparagine + 22 L-arginine + 24 L-threonine + 4 L-cysteine + 4 L-tryptophan + 11 L-methionine + 44 L-leucine + 37 L-valine + 33 L-isoleucine + 51 L-lysine + 19 L-proline + 5 L-histidine + 18 L-phenylalanine + 20 L-tyrosine  (cytoplasm)

14334. KLMA_70145_Post_translation_PSTA_sec_RAC_complex
   KLMA 70145 peptide => KLMA 70145 translocate 1  (cytoplasm)

14335. KLMA_70145_Post_translation_PSTA_sec_Ssa1_Ydj1_Snl1_complex
   ATP + H2O + KLMA 70145 translocate 1 => H+ + ADP + phosphate + KLMA 70145 translocate 2  (cytoplasm)

14336. KLMA_70145_Post_translation_PSTA_sec_SEC61SEC63C_complex
   KLMA 70145 translocate 2 => KLMA 70145 translocate 3  (cytoplasm)

14337. KLMA_70152 signal peptide recognition
   KLMA 70152 peptide => KLMA 70152 translocate 1  (cytoplasm)

14338. KLMA_70152 signal peptide recognition
   KLMA 70152 translocate 1 => KLMA 70152 translocate 2  (cytoplasm)

14339. Biding of KLMA_70152-SRPC-SRC to the translocator SEC61C SRCPC and SRC dissociation
   2 H2O + 2 GTP + KLMA 70152 translocate 2 => H+ + 2 phosphate + 2 GDP + KLMA 70152 translocate 3  (cytoplasm)

14340. Biding of KLMA_70152-SRPC-SRC to the translocator SEC61C alternative SRCPC and SRC dissociation
   2 H2O + 2 GTP + KLMA 70152 translocate 2 => H+ + 2 phosphate + 2 GDP + KLMA 70152 translocate 3  (cytoplasm)

14341. KLMA_70159 folding into c
   KLMA 70159 peptide => KLMA 70159 folding  (cytoplasm)

14342. KLMA_70159 Misfolding
   KLMA 70159 folding => KLMA 70159 misfolding  (cytoplasm)

14343. KLMA_70159 Misfolding
   KLMA 70159 misfolding => KLMA 70159 subunit  (cytoplasm)

14344. r_KLMA_70159_subunit_degradation
   600 ATP + 600 H2O + KLMA 70159 subunit => 600 H+ + 600 ADP + 600 phosphate + 19 L-glycine + 57 L-serine + 27 L-glutamate + 18 L-glutamine + 27 L-aspartate + 25 L-alanine + 35 L-asparagine + 25 L-arginine + 38 L-threonine + 7 L-cysteine + L-tryptophan + 8 L-methionine + 34 L-leucine + 17 L-valine + 22 L-isoleucine + 24 L-lysine + 12 L-proline + 17 L-histidine + 27 L-phenylalanine + 23 L-tyrosine  (cytoplasm)

14345. KLMA_70162 folding into c
   KLMA 70162 peptide => KLMA 70162 folding  (cytoplasm)

14346. KLMA_70162 Misfolding
   KLMA 70162 folding => KLMA 70162 misfolding  (cytoplasm)

14347. KLMA_70162 Misfolding
   KLMA 70162 misfolding => KLMA 70162 subunit  (cytoplasm)

14348. r_KLMA_70162_subunit_degradation
   404 ATP + 404 H2O + KLMA 70162 subunit => 404 H+ + 404 ADP + 404 phosphate + 15 L-glycine + 21 L-serine + 20 L-glutamate + 13 L-glutamine + 23 L-aspartate + 14 L-alanine + 14 L-asparagine + 14 L-arginine + 18 L-threonine + 8 L-cysteine + 5 L-tryptophan + 5 L-methionine + 27 L-leucine + 23 L-valine + 19 L-isoleucine + 23 L-lysine + 14 L-proline + 6 L-histidine + 15 L-phenylalanine + 15 L-tyrosine  (cytoplasm)

14349. KLMA_70170 folding into c
   KLMA 70170 peptide => KLMA 70170 folding  (cytoplasm)

14350. KLMA_70170 Misfolding
   KLMA 70170 folding => KLMA 70170 misfolding  (cytoplasm)

14351. KLMA_70170 Misfolding
   KLMA 70170 misfolding => KLMA 70170 subunit  (cytoplasm)

14352. r_KLMA_70170_subunit_degradation
   1142 ATP + 1142 H2O + KLMA 70170 subunit => 1142 H+ + 1142 ADP + 1142 phosphate + 46 L-glycine + 59 L-serine + 59 L-glutamate + 31 L-glutamine + 52 L-aspartate + 68 L-alanine + 47 L-asparagine + 44 L-arginine + 55 L-threonine + 13 L-cysteine + 11 L-tryptophan + 27 L-methionine + 65 L-leucine + 48 L-valine + 67 L-isoleucine + 53 L-lysine + 44 L-proline + 21 L-histidine + 33 L-phenylalanine + 37 L-tyrosine  (cytoplasm)

14353. KLMA_70179 folding into c
   KLMA 70179 peptide => KLMA 70179 folding  (cytoplasm)

14354. KLMA_70179 Misfolding
   KLMA 70179 folding => KLMA 70179 misfolding  (cytoplasm)

14355. KLMA_70179 Misfolding
   KLMA 70179 misfolding => KLMA 70179 subunit  (cytoplasm)

14356. r_KLMA_70179_subunit_degradation
   720 ATP + 720 H2O + KLMA 70179 subunit => 720 H+ + 720 ADP + 720 phosphate + 41 L-glycine + 38 L-serine + 39 L-glutamate + 28 L-glutamine + 31 L-aspartate + 56 L-alanine + 16 L-asparagine + 20 L-arginine + 32 L-threonine + 7 L-cysteine + 12 L-tryptophan + 16 L-methionine + 45 L-leucine + 30 L-valine + 30 L-isoleucine + 41 L-lysine + 20 L-proline + 12 L-histidine + 20 L-phenylalanine + 21 L-tyrosine  (cytoplasm)

14357. KLMA_70183 folding into c
   KLMA 70183 peptide => KLMA 70183 folding  (cytoplasm)

14358. KLMA_70183 Misfolding
   KLMA 70183 folding => KLMA 70183 misfolding  (cytoplasm)

14359. KLMA_70183 Misfolding
   KLMA 70183 misfolding => KLMA 70183 subunit  (cytoplasm)

14360. r_KLMA_70183_subunit_degradation
   322 ATP + 322 H2O + KLMA 70183 subunit => 322 H+ + 322 ADP + 322 phosphate + 18 L-glycine + 8 L-serine + 18 L-glutamate + 2 L-glutamine + 19 L-aspartate + 29 L-alanine + 9 L-asparagine + 6 L-arginine + 10 L-threonine + 3 L-cysteine + 5 L-tryptophan + 3 L-methionine + 16 L-leucine + 15 L-valine + 21 L-isoleucine + 23 L-lysine + 14 L-proline + 7 L-histidine + 14 L-phenylalanine + 9 L-tyrosine  (cytoplasm)

14361. KLMA_70185 signal peptide recognition
   KLMA 70185 peptide => KLMA 70185 translocate 1  (cytoplasm)

14362. KLMA_70185 signal peptide recognition
   KLMA 70185 translocate 1 => KLMA 70185 translocate 2  (cytoplasm)

14363. Biding of KLMA_70185-SRPC-SRC to the translocator SEC61C SRCPC and SRC dissociation
   2 H2O + 2 GTP + KLMA 70185 translocate 2 => H+ + 2 phosphate + 2 GDP + KLMA 70185 translocate 3  (cytoplasm)

14364. Biding of KLMA_70185-SRPC-SRC to the translocator SEC61C alternative SRCPC and SRC dissociation
   2 H2O + 2 GTP + KLMA 70185 translocate 2 => H+ + 2 phosphate + 2 GDP + KLMA 70185 translocate 3  (cytoplasm)

14365. KLMA_70186_Post_translation_PSTA_sec_RAC_complex
   KLMA 70186 peptide => KLMA 70186 translocate 1  (cytoplasm)

14366. KLMA_70186_Post_translation_PSTA_sec_Ssa1_Ydj1_Snl1_complex
   ATP + H2O + KLMA 70186 translocate 1 => H+ + ADP + phosphate + KLMA 70186 translocate 2  (cytoplasm)

14367. KLMA_70186_Post_translation_PSTA_sec_SEC61SEC63C_complex
   KLMA 70186 translocate 2 => KLMA 70186 translocate 3  (cytoplasm)

14368. KLMA_70191 signal peptide recognition
   KLMA 70191 peptide => KLMA 70191 translocate 1  (cytoplasm)

14369. KLMA_70191 signal peptide recognition
   KLMA 70191 translocate 1 => KLMA 70191 translocate 2  (cytoplasm)

14370. Biding of KLMA_70191-SRPC-SRC to the translocator SEC61C SRCPC and SRC dissociation
   2 H2O + 2 GTP + KLMA 70191 translocate 2 => H+ + 2 phosphate + 2 GDP + KLMA 70191 translocate 3  (cytoplasm)

14371. Biding of KLMA_70191-SRPC-SRC to the translocator SEC61C alternative SRCPC and SRC dissociation
   2 H2O + 2 GTP + KLMA 70191 translocate 2 => H+ + 2 phosphate + 2 GDP + KLMA 70191 translocate 3  (cytoplasm)

14372. KLMA_70192 folding into c
   KLMA 70192 peptide => KLMA 70192 folding  (cytoplasm)

14373. KLMA_70192 Misfolding
   KLMA 70192 folding => KLMA 70192 misfolding  (cytoplasm)

14374. KLMA_70192 Misfolding
   KLMA 70192 misfolding => KLMA 70192 subunit  (cytoplasm)

14375. r_KLMA_70192_subunit_degradation
   419 ATP + 419 H2O + KLMA 70192 subunit => 419 H+ + 419 ADP + 419 phosphate + 22 L-glycine + 30 L-serine + 19 L-glutamate + 11 L-glutamine + 19 L-aspartate + 25 L-alanine + 14 L-asparagine + 15 L-arginine + 16 L-threonine + 3 L-cysteine + 4 L-tryptophan + 6 L-methionine + 21 L-leucine + 24 L-valine + 23 L-isoleucine + 23 L-lysine + 17 L-proline + 10 L-histidine + 17 L-phenylalanine + 5 L-tyrosine  (cytoplasm)

14376. KLMA_70193 folding into c
   KLMA 70193 peptide => KLMA 70193 folding  (cytoplasm)

14377. KLMA_70193 Misfolding
   KLMA 70193 folding => KLMA 70193 misfolding  (cytoplasm)

14378. KLMA_70193 Misfolding
   KLMA 70193 misfolding => KLMA 70193 subunit  (cytoplasm)

14379. r_KLMA_70193_subunit_degradation
   976 ATP + 976 H2O + KLMA 70193 subunit => 976 H+ + 976 ADP + 976 phosphate + 49 L-glycine + 56 L-serine + 59 L-glutamate + 26 L-glutamine + 43 L-aspartate + 31 L-alanine + 32 L-asparagine + 21 L-arginine + 47 L-threonine + 17 L-cysteine + 9 L-tryptophan + 23 L-methionine + 63 L-leucine + 52 L-valine + 50 L-isoleucine + 51 L-lysine + 41 L-proline + 18 L-histidine + 33 L-phenylalanine + 31 L-tyrosine  (cytoplasm)

14380. KLMA_70199 signal peptide recognition
   KLMA 70199 peptide => KLMA 70199 translocate 1  (cytoplasm)

14381. KLMA_70199 signal peptide recognition
   KLMA 70199 translocate 1 => KLMA 70199 translocate 2  (cytoplasm)

14382. Biding of KLMA_70199-SRPC-SRC to the translocator SEC61C SRCPC and SRC dissociation
   2 H2O + 2 GTP + KLMA 70199 translocate 2 => H+ + 2 phosphate + 2 GDP + KLMA 70199 translocate 3  (cytoplasm)

14383. Biding of KLMA_70199-SRPC-SRC to the translocator SEC61C alternative SRCPC and SRC dissociation
   2 H2O + 2 GTP + KLMA 70199 translocate 2 => H+ + 2 phosphate + 2 GDP + KLMA 70199 translocate 3  (cytoplasm)

14384. KLMA_70202 signal peptide recognition
   KLMA 70202 peptide => KLMA 70202 translocate 1  (cytoplasm)

14385. KLMA_70202 signal peptide recognition
   KLMA 70202 translocate 1 => KLMA 70202 translocate 2  (cytoplasm)

14386. Biding of KLMA_70202-SRPC-SRC to the translocator SEC61C SRCPC and SRC dissociation
   2 H2O + 2 GTP + KLMA 70202 translocate 2 => H+ + 2 phosphate + 2 GDP + KLMA 70202 translocate 3  (cytoplasm)

14387. Biding of KLMA_70202-SRPC-SRC to the translocator SEC61C alternative SRCPC and SRC dissociation
   2 H2O + 2 GTP + KLMA 70202 translocate 2 => H+ + 2 phosphate + 2 GDP + KLMA 70202 translocate 3  (cytoplasm)

14388. KLMA_70214_Post_translation_PSTA_sec_RAC_complex
   KLMA 70214 peptide => KLMA 70214 translocate 1  (cytoplasm)

14389. KLMA_70214_Post_translation_PSTA_sec_Ssa1_Ydj1_Snl1_complex
   ATP + H2O + KLMA 70214 translocate 1 => H+ + ADP + phosphate + KLMA 70214 translocate 2  (cytoplasm)

14390. KLMA_70214_Post_translation_PSTA_sec_SEC61SEC63C_complex
   KLMA 70214 translocate 2 => KLMA 70214 translocate 3  (cytoplasm)

14391. KLMA_70216 signal peptide recognition
   KLMA 70216 peptide => KLMA 70216 translocate 1  (cytoplasm)

14392. KLMA_70216 signal peptide recognition
   KLMA 70216 translocate 1 => KLMA 70216 translocate 2  (cytoplasm)

14393. Biding of KLMA_70216-SRPC-SRC to the translocator SEC61C SRCPC and SRC dissociation
   2 H2O + 2 GTP + KLMA 70216 translocate 2 => H+ + 2 phosphate + 2 GDP + KLMA 70216 translocate 3  (cytoplasm)

14394. Biding of KLMA_70216-SRPC-SRC to the translocator SEC61C alternative SRCPC and SRC dissociation
   2 H2O + 2 GTP + KLMA 70216 translocate 2 => H+ + 2 phosphate + 2 GDP + KLMA 70216 translocate 3  (cytoplasm)

14395. KLMA_70218_Post_translation_PSTB_sec_Sgt2_Get4_Get5_complex
   KLMA 70218 peptide => KLMA 70218 translocate 1  (cytoplasm)

14396. KLMA_70218_Post_translation_PSTB_sec_Get3_complex
   ATP + H2O + KLMA 70218 translocate 1 => H+ + ADP + phosphate + KLMA 70218 translocate 2  (cytoplasm)

14397. KLMA_70219 folding into c
   KLMA 70219 peptide => KLMA 70219 folding  (cytoplasm)

14398. KLMA_70219 Misfolding
   KLMA 70219 folding => KLMA 70219 misfolding  (cytoplasm)

14399. KLMA_70219 Misfolding
   KLMA 70219 misfolding => KLMA 70219 subunit  (cytoplasm)

14400. r_KLMA_70219_subunit_degradation
   2462 ATP + 2462 H2O + KLMA 70219 subunit => 2462 H+ + 2462 ADP + 2462 phosphate + 143 L-glycine + 140 L-serine + 166 L-glutamate + 80 L-glutamine + 87 L-aspartate + 185 L-alanine + 76 L-asparagine + 63 L-arginine + 103 L-threonine + 12 L-cysteine + 19 L-tryptophan + 42 L-methionine + 162 L-leucine + 121 L-valine + 120 L-isoleucine + 141 L-lysine + 80 L-proline + 31 L-histidine + 63 L-phenylalanine + 61 L-tyrosine  (cytoplasm)

14401. KLMA_70223 signal peptide recognition
   KLMA 70223 peptide => KLMA 70223 translocate 1  (cytoplasm)

14402. KLMA_70223 signal peptide recognition
   KLMA 70223 translocate 1 => KLMA 70223 translocate 2  (cytoplasm)

14403. Biding of KLMA_70223-SRPC-SRC to the translocator SEC61C SRCPC and SRC dissociation
   2 H2O + 2 GTP + KLMA 70223 translocate 2 => H+ + 2 phosphate + 2 GDP + KLMA 70223 translocate 3  (cytoplasm)

14404. Biding of KLMA_70223-SRPC-SRC to the translocator SEC61C alternative SRCPC and SRC dissociation
   2 H2O + 2 GTP + KLMA 70223 translocate 2 => H+ + 2 phosphate + 2 GDP + KLMA 70223 translocate 3  (cytoplasm)

14405. KLMA_70249 folding into c
   KLMA 70249 peptide => KLMA 70249 folding  (cytoplasm)

14406. KLMA_70249 Misfolding
   KLMA 70249 folding => KLMA 70249 misfolding  (cytoplasm)

14407. KLMA_70249 Misfolding
   KLMA 70249 misfolding => KLMA 70249 subunit  (cytoplasm)

14408. r_KLMA_70249_subunit_degradation
   397 ATP + 397 H2O + KLMA 70249 subunit => 397 H+ + 397 ADP + 397 phosphate + 23 L-glycine + 25 L-serine + 24 L-glutamate + 4 L-glutamine + 13 L-aspartate + 24 L-alanine + 10 L-asparagine + 14 L-arginine + 16 L-threonine + 5 L-cysteine + L-tryptophan + 8 L-methionine + 28 L-leucine + 23 L-valine + 20 L-isoleucine + 16 L-lysine + 18 L-proline + 12 L-histidine + 15 L-phenylalanine + 8 L-tyrosine  (cytoplasm)

14409. KLMA_70251 signal peptide recognition
   KLMA 70251 peptide => KLMA 70251 translocate 1  (cytoplasm)

14410. KLMA_70251 signal peptide recognition
   KLMA 70251 translocate 1 => KLMA 70251 translocate 2  (cytoplasm)

14411. Biding of KLMA_70251-SRPC-SRC to the translocator SEC61C SRCPC and SRC dissociation
   2 H2O + 2 GTP + KLMA 70251 translocate 2 => H+ + 2 phosphate + 2 GDP + KLMA 70251 translocate 3  (cytoplasm)

14412. Biding of KLMA_70251-SRPC-SRC to the translocator SEC61C alternative SRCPC and SRC dissociation
   2 H2O + 2 GTP + KLMA 70251 translocate 2 => H+ + 2 phosphate + 2 GDP + KLMA 70251 translocate 3  (cytoplasm)

14413. KLMA_70262 signal peptide recognition
   KLMA 70262 peptide => KLMA 70262 translocate 1  (cytoplasm)

14414. KLMA_70262 signal peptide recognition
   KLMA 70262 translocate 1 => KLMA 70262 translocate 2  (cytoplasm)

14415. Biding of KLMA_70262-SRPC-SRC to the translocator SEC61C SRCPC and SRC dissociation
   2 H2O + 2 GTP + KLMA 70262 translocate 2 => H+ + 2 phosphate + 2 GDP + KLMA 70262 translocate 3  (cytoplasm)

14416. Biding of KLMA_70262-SRPC-SRC to the translocator SEC61C alternative SRCPC and SRC dissociation
   2 H2O + 2 GTP + KLMA 70262 translocate 2 => H+ + 2 phosphate + 2 GDP + KLMA 70262 translocate 3  (cytoplasm)

14417. KLMA_70271 folding into c
   KLMA 70271 peptide => KLMA 70271 folding  (cytoplasm)

14418. KLMA_70271 Misfolding
   KLMA 70271 folding => KLMA 70271 misfolding  (cytoplasm)

14419. KLMA_70271 Misfolding
   KLMA 70271 misfolding => KLMA 70271 subunit  (cytoplasm)

14420. r_KLMA_70271_subunit_degradation
   721 ATP + 721 H2O + KLMA 70271 subunit => 721 H+ + 721 ADP + 721 phosphate + 48 L-glycine + 25 L-serine + 42 L-glutamate + 15 L-glutamine + 39 L-aspartate + 32 L-alanine + 22 L-asparagine + 19 L-arginine + 36 L-threonine + 3 L-cysteine + 12 L-tryptophan + 15 L-methionine + 49 L-leucine + 19 L-valine + 34 L-isoleucine + 41 L-lysine + 35 L-proline + 13 L-histidine + 29 L-phenylalanine + 28 L-tyrosine  (cytoplasm)

14421. KLMA_70278 folding into c
   KLMA 70278 peptide => KLMA 70278 folding  (cytoplasm)

14422. KLMA_70278 Misfolding
   KLMA 70278 folding => KLMA 70278 misfolding  (cytoplasm)

14423. KLMA_70278 Misfolding
   KLMA 70278 misfolding => KLMA 70278 subunit  (cytoplasm)

14424. r_KLMA_70278_subunit_degradation
   252 ATP + 252 H2O + KLMA 70278 subunit => 252 H+ + 252 ADP + 252 phosphate + 2 L-glycine + 28 L-serine + 13 L-glutamate + 7 L-glutamine + 10 L-aspartate + 14 L-alanine + 14 L-asparagine + 4 L-arginine + 13 L-threonine + 2 L-cysteine + L-tryptophan + 4 L-methionine + 20 L-leucine + 13 L-valine + 10 L-isoleucine + 14 L-lysine + 9 L-proline + 5 L-histidine + 3 L-phenylalanine + 9 L-tyrosine  (cytoplasm)

14425. KLMA_70281 folding into c
   KLMA 70281 peptide => KLMA 70281 folding  (cytoplasm)

14426. KLMA_70281 Misfolding
   KLMA 70281 folding => KLMA 70281 misfolding  (cytoplasm)

14427. KLMA_70281 Misfolding
   KLMA 70281 misfolding => KLMA 70281 subunit  (cytoplasm)

14428. r_KLMA_70281_subunit_degradation
   744 ATP + 744 H2O + KLMA 70281 subunit => 744 H+ + 744 ADP + 744 phosphate + 33 L-glycine + 34 L-serine + 40 L-glutamate + 18 L-glutamine + 47 L-aspartate + 56 L-alanine + 13 L-asparagine + 27 L-arginine + 29 L-threonine + 8 L-cysteine + 12 L-tryptophan + 11 L-methionine + 50 L-leucine + 27 L-valine + 35 L-isoleucine + 41 L-lysine + 31 L-proline + 17 L-histidine + 23 L-phenylalanine + 22 L-tyrosine  (cytoplasm)

14429. KLMA_70289 signal peptide recognition
   KLMA 70289 peptide => KLMA 70289 translocate 1  (cytoplasm)

14430. KLMA_70289 signal peptide recognition
   KLMA 70289 translocate 1 => KLMA 70289 translocate 2  (cytoplasm)

14431. Biding of KLMA_70289-SRPC-SRC to the translocator SEC61C SRCPC and SRC dissociation
   2 H2O + 2 GTP + KLMA 70289 translocate 2 => H+ + 2 phosphate + 2 GDP + KLMA 70289 translocate 3  (cytoplasm)

14432. Biding of KLMA_70289-SRPC-SRC to the translocator SEC61C alternative SRCPC and SRC dissociation
   2 H2O + 2 GTP + KLMA 70289 translocate 2 => H+ + 2 phosphate + 2 GDP + KLMA 70289 translocate 3  (cytoplasm)

14433. KLMA_70295 signal peptide recognition
   KLMA 70295 peptide => KLMA 70295 translocate 1  (cytoplasm)

14434. KLMA_70295 signal peptide recognition
   KLMA 70295 translocate 1 => KLMA 70295 translocate 2  (cytoplasm)

14435. Biding of KLMA_70295-SRPC-SRC to the translocator SEC61C SRCPC and SRC dissociation
   2 H2O + 2 GTP + KLMA 70295 translocate 2 => H+ + 2 phosphate + 2 GDP + KLMA 70295 translocate 3  (cytoplasm)

14436. Biding of KLMA_70295-SRPC-SRC to the translocator SEC61C alternative SRCPC and SRC dissociation
   2 H2O + 2 GTP + KLMA 70295 translocate 2 => H+ + 2 phosphate + 2 GDP + KLMA 70295 translocate 3  (cytoplasm)

14437. KLMA_70301_Post_translation_PSTA_sec_RAC_complex
   KLMA 70301 peptide => KLMA 70301 translocate 1  (cytoplasm)

14438. KLMA_70301_Post_translation_PSTA_sec_Ssa1_Ydj1_Snl1_complex
   ATP + H2O + KLMA 70301 translocate 1 => H+ + ADP + phosphate + KLMA 70301 translocate 2  (cytoplasm)

14439. KLMA_70301_Post_translation_PSTA_sec_SEC61SEC63C_complex
   KLMA 70301 translocate 2 => KLMA 70301 translocate 3  (cytoplasm)

14440. KLMA_70312 folding into c
   KLMA 70312 peptide => KLMA 70312 folding  (cytoplasm)

14441. KLMA_70312 Misfolding
   KLMA 70312 folding => KLMA 70312 misfolding  (cytoplasm)

14442. KLMA_70312 Misfolding
   KLMA 70312 misfolding => KLMA 70312 subunit  (cytoplasm)

14443. r_KLMA_70312_subunit_degradation
   977 ATP + 977 H2O + KLMA 70312 subunit => 977 H+ + 977 ADP + 977 phosphate + 47 L-glycine + 67 L-serine + 50 L-glutamate + 23 L-glutamine + 36 L-aspartate + 35 L-alanine + 40 L-asparagine + 29 L-arginine + 52 L-threonine + 11 L-cysteine + 4 L-tryptophan + 15 L-methionine + 79 L-leucine + 42 L-valine + 54 L-isoleucine + 60 L-lysine + 31 L-proline + 18 L-histidine + 31 L-phenylalanine + 29 L-tyrosine  (cytoplasm)

14444. KLMA_70313 signal peptide recognition
   KLMA 70313 peptide => KLMA 70313 translocate 1  (cytoplasm)

14445. KLMA_70313 signal peptide recognition
   KLMA 70313 translocate 1 => KLMA 70313 translocate 2  (cytoplasm)

14446. Biding of KLMA_70313-SRPC-SRC to the translocator SEC61C SRCPC and SRC dissociation
   2 H2O + 2 GTP + KLMA 70313 translocate 2 => H+ + 2 phosphate + 2 GDP + KLMA 70313 translocate 3  (cytoplasm)

14447. Biding of KLMA_70313-SRPC-SRC to the translocator SEC61C alternative SRCPC and SRC dissociation
   2 H2O + 2 GTP + KLMA 70313 translocate 2 => H+ + 2 phosphate + 2 GDP + KLMA 70313 translocate 3  (cytoplasm)

14448. KLMA_70349 folding into c
   KLMA 70349 peptide => KLMA 70349 folding  (cytoplasm)

14449. KLMA_70349 Misfolding
   KLMA 70349 folding => KLMA 70349 misfolding  (cytoplasm)

14450. KLMA_70349 Misfolding
   KLMA 70349 misfolding => KLMA 70349 subunit  (cytoplasm)

14451. r_KLMA_70349_subunit_degradation
   430 ATP + 430 H2O + KLMA 70349 subunit => 430 H+ + 430 ADP + 430 phosphate + 28 L-glycine + 20 L-serine + 22 L-glutamate + 17 L-glutamine + 21 L-aspartate + 34 L-alanine + 9 L-asparagine + 20 L-arginine + 18 L-threonine + 6 L-cysteine + 3 L-tryptophan + 6 L-methionine + 31 L-leucine + 21 L-valine + 18 L-isoleucine + 16 L-lysine + 15 L-proline + 13 L-histidine + 7 L-phenylalanine + 7 L-tyrosine  (cytoplasm)

14452. KLMA_70354_Post_translation_PSTA_sec_RAC_complex
   KLMA 70354 peptide => KLMA 70354 translocate 1  (cytoplasm)

14453. KLMA_70354_Post_translation_PSTA_sec_Ssa1_Ydj1_Snl1_complex
   ATP + H2O + KLMA 70354 translocate 1 => H+ + ADP + phosphate + KLMA 70354 translocate 2  (cytoplasm)

14454. KLMA_70354_Post_translation_PSTA_sec_SEC61SEC63C_complex
   KLMA 70354 translocate 2 => KLMA 70354 translocate 3  (cytoplasm)

14455. KLMA_70370 folding into c
   KLMA 70370 peptide => KLMA 70370 folding  (cytoplasm)

14456. KLMA_70370 Misfolding
   KLMA 70370 folding => KLMA 70370 misfolding  (cytoplasm)

14457. KLMA_70370 Misfolding
   KLMA 70370 misfolding => KLMA 70370 subunit  (cytoplasm)

14458. r_KLMA_70370_subunit_degradation
   362 ATP + 362 H2O + KLMA 70370 subunit => 362 H+ + 362 ADP + 362 phosphate + 14 L-glycine + 17 L-serine + 14 L-glutamate + 14 L-glutamine + 20 L-aspartate + 16 L-alanine + 14 L-asparagine + 14 L-arginine + 11 L-threonine + 7 L-cysteine + 5 L-tryptophan + 8 L-methionine + 27 L-leucine + 24 L-valine + 18 L-isoleucine + 15 L-lysine + 11 L-proline + 9 L-histidine + 9 L-phenylalanine + 13 L-tyrosine  (cytoplasm)

14459. KLMA_70371 folding into c
   KLMA 70371 peptide => KLMA 70371 folding  (cytoplasm)

14460. KLMA_70371 Misfolding
   KLMA 70371 folding => KLMA 70371 misfolding  (cytoplasm)

14461. KLMA_70371 Misfolding
   KLMA 70371 misfolding => KLMA 70371 subunit  (cytoplasm)

14462. r_KLMA_70371_subunit_degradation
   721 ATP + 721 H2O + KLMA 70371 subunit => 721 H+ + 721 ADP + 721 phosphate + 48 L-glycine + 25 L-serine + 42 L-glutamate + 15 L-glutamine + 39 L-aspartate + 32 L-alanine + 22 L-asparagine + 19 L-arginine + 36 L-threonine + 3 L-cysteine + 12 L-tryptophan + 15 L-methionine + 49 L-leucine + 19 L-valine + 34 L-isoleucine + 41 L-lysine + 35 L-proline + 13 L-histidine + 29 L-phenylalanine + 28 L-tyrosine  (cytoplasm)

14463. KLMA_70377 signal peptide recognition
   KLMA 70377 peptide => KLMA 70377 translocate 1  (cytoplasm)

14464. KLMA_70377 signal peptide recognition
   KLMA 70377 translocate 1 => KLMA 70377 translocate 2  (cytoplasm)

14465. Biding of KLMA_70377-SRPC-SRC to the translocator SEC61C SRCPC and SRC dissociation
   2 H2O + 2 GTP + KLMA 70377 translocate 2 => H+ + 2 phosphate + 2 GDP + KLMA 70377 translocate 3  (cytoplasm)

14466. Biding of KLMA_70377-SRPC-SRC to the translocator SEC61C alternative SRCPC and SRC dissociation
   2 H2O + 2 GTP + KLMA 70377 translocate 2 => H+ + 2 phosphate + 2 GDP + KLMA 70377 translocate 3  (cytoplasm)

14467. KLMA_70381_Post_translation_PSTA_sec_RAC_complex
   KLMA 70381 peptide => KLMA 70381 translocate 1  (cytoplasm)

14468. KLMA_70381_Post_translation_PSTA_sec_Ssa1_Ydj1_Snl1_complex
   ATP + H2O + KLMA 70381 translocate 1 => H+ + ADP + phosphate + KLMA 70381 translocate 2  (cytoplasm)

14469. KLMA_70381_Post_translation_PSTA_sec_SEC61SEC63C_complex
   KLMA 70381 translocate 2 => KLMA 70381 translocate 3  (cytoplasm)

14470. KLMA_70382_Post_translation_PSTA_sec_RAC_complex
   KLMA 70382 peptide => KLMA 70382 translocate 1  (cytoplasm)

14471. KLMA_70382_Post_translation_PSTA_sec_Ssa1_Ydj1_Snl1_complex
   ATP + H2O + KLMA 70382 translocate 1 => H+ + ADP + phosphate + KLMA 70382 translocate 2  (cytoplasm)

14472. KLMA_70382_Post_translation_PSTA_sec_SEC61SEC63C_complex
   KLMA 70382 translocate 2 => KLMA 70382 translocate 3  (cytoplasm)

14473. KLMA_70383_Post_translation_PSTA_sec_RAC_complex
   KLMA 70383 peptide => KLMA 70383 translocate 1  (cytoplasm)

14474. KLMA_70383_Post_translation_PSTA_sec_Ssa1_Ydj1_Snl1_complex
   ATP + H2O + KLMA 70383 translocate 1 => H+ + ADP + phosphate + KLMA 70383 translocate 2  (cytoplasm)

14475. KLMA_70383_Post_translation_PSTA_sec_SEC61SEC63C_complex
   KLMA 70383 translocate 2 => KLMA 70383 translocate 3  (cytoplasm)

14476. KLMA_70384_Post_translation_PSTA_sec_RAC_complex
   KLMA 70384 peptide => KLMA 70384 translocate 1  (cytoplasm)

14477. KLMA_70384_Post_translation_PSTA_sec_Ssa1_Ydj1_Snl1_complex
   ATP + H2O + KLMA 70384 translocate 1 => H+ + ADP + phosphate + KLMA 70384 translocate 2  (cytoplasm)

14478. KLMA_70384_Post_translation_PSTA_sec_SEC61SEC63C_complex
   KLMA 70384 translocate 2 => KLMA 70384 translocate 3  (cytoplasm)

14479. KLMA_70385 folding into c
   KLMA 70385 peptide => KLMA 70385 folding  (cytoplasm)

14480. KLMA_70385 Misfolding
   KLMA 70385 folding => KLMA 70385 misfolding  (cytoplasm)

14481. KLMA_70385 Misfolding
   KLMA 70385 misfolding => KLMA 70385 subunit  (cytoplasm)

14482. r_KLMA_70385_subunit_degradation
   404 ATP + 404 H2O + KLMA 70385 subunit => 404 H+ + 404 ADP + 404 phosphate + 17 L-glycine + 23 L-serine + 19 L-glutamate + 15 L-glutamine + 20 L-aspartate + 18 L-alanine + 13 L-asparagine + 15 L-arginine + 18 L-threonine + 3 L-cysteine + 2 L-tryptophan + 6 L-methionine + 26 L-leucine + 38 L-valine + 17 L-isoleucine + 22 L-lysine + 14 L-proline + 2 L-histidine + 15 L-phenylalanine + 9 L-tyrosine  (cytoplasm)

14483. KLMA_70404 folding into c
   KLMA 70404 peptide => KLMA 70404 folding  (cytoplasm)

14484. KLMA_70404 Misfolding
   KLMA 70404 folding => KLMA 70404 misfolding  (cytoplasm)

14485. KLMA_70404 Misfolding
   KLMA 70404 misfolding => KLMA 70404 subunit  (cytoplasm)

14486. r_KLMA_70404_subunit_degradation
   412 ATP + 412 H2O + KLMA 70404 subunit => 412 H+ + 412 ADP + 412 phosphate + 18 L-glycine + 22 L-serine + 25 L-glutamate + 19 L-glutamine + 16 L-aspartate + 17 L-alanine + 12 L-asparagine + 20 L-arginine + 15 L-threonine + 6 L-cysteine + 8 L-tryptophan + 6 L-methionine + 33 L-leucine + 17 L-valine + 15 L-isoleucine + 8 L-lysine + 15 L-proline + 15 L-histidine + 16 L-phenylalanine + 15 L-tyrosine  (cytoplasm)

14487. KLMA_70427 signal peptide recognition
   KLMA 70427 peptide => KLMA 70427 translocate 1  (cytoplasm)

14488. KLMA_70427 signal peptide recognition
   KLMA 70427 translocate 1 => KLMA 70427 translocate 2  (cytoplasm)

14489. Biding of KLMA_70427-SRPC-SRC to the translocator SEC61C SRCPC and SRC dissociation
   2 H2O + 2 GTP + KLMA 70427 translocate 2 => H+ + 2 phosphate + 2 GDP + KLMA 70427 translocate 3  (cytoplasm)

14490. Biding of KLMA_70427-SRPC-SRC to the translocator SEC61C alternative SRCPC and SRC dissociation
   2 H2O + 2 GTP + KLMA 70427 translocate 2 => H+ + 2 phosphate + 2 GDP + KLMA 70427 translocate 3  (cytoplasm)

14491. KLMA_70436_Post_translation_PSTA_sec_RAC_complex
   KLMA 70436 peptide => KLMA 70436 translocate 1  (cytoplasm)

14492. KLMA_70436_Post_translation_PSTA_sec_Ssa1_Ydj1_Snl1_complex
   ATP + H2O + KLMA 70436 translocate 1 => H+ + ADP + phosphate + KLMA 70436 translocate 2  (cytoplasm)

14493. KLMA_70436_Post_translation_PSTA_sec_SEC61SEC63C_complex
   KLMA 70436 translocate 2 => KLMA 70436 translocate 3  (cytoplasm)

14494. KLMA_70455_Post_translation_PSTA_sec_RAC_complex
   KLMA 70455 peptide => KLMA 70455 translocate 1  (cytoplasm)

14495. KLMA_70455_Post_translation_PSTA_sec_Ssa1_Ydj1_Snl1_complex
   ATP + H2O + KLMA 70455 translocate 1 => H+ + ADP + phosphate + KLMA 70455 translocate 2  (cytoplasm)

14496. KLMA_70455_Post_translation_PSTA_sec_SEC61SEC63C_complex
   KLMA 70455 translocate 2 => KLMA 70455 translocate 3  (cytoplasm)

14497. KLMA_70456 signal peptide recognition
   KLMA 70456 peptide => KLMA 70456 translocate 1  (cytoplasm)

14498. KLMA_70456 signal peptide recognition
   KLMA 70456 translocate 1 => KLMA 70456 translocate 2  (cytoplasm)

14499. Biding of KLMA_70456-SRPC-SRC to the translocator SEC61C SRCPC and SRC dissociation
   2 H2O + 2 GTP + KLMA 70456 translocate 2 => H+ + 2 phosphate + 2 GDP + KLMA 70456 translocate 3  (cytoplasm)

14500. Biding of KLMA_70456-SRPC-SRC to the translocator SEC61C alternative SRCPC and SRC dissociation
   2 H2O + 2 GTP + KLMA 70456 translocate 2 => H+ + 2 phosphate + 2 GDP + KLMA 70456 translocate 3  (cytoplasm)

14501. KLMA_70459 signal peptide recognition
   KLMA 70459 peptide => KLMA 70459 translocate 1  (cytoplasm)

14502. KLMA_70459 signal peptide recognition
   KLMA 70459 translocate 1 => KLMA 70459 translocate 2  (cytoplasm)

14503. Biding of KLMA_70459-SRPC-SRC to the translocator SEC61C SRCPC and SRC dissociation
   2 H2O + 2 GTP + KLMA 70459 translocate 2 => H+ + 2 phosphate + 2 GDP + KLMA 70459 translocate 3  (cytoplasm)

14504. Biding of KLMA_70459-SRPC-SRC to the translocator SEC61C alternative SRCPC and SRC dissociation
   2 H2O + 2 GTP + KLMA 70459 translocate 2 => H+ + 2 phosphate + 2 GDP + KLMA 70459 translocate 3  (cytoplasm)

14505. KLMA_70462_Post_translation_PSTA_sec_RAC_complex
   KLMA 70462 peptide => KLMA 70462 translocate 1  (cytoplasm)

14506. KLMA_70462_Post_translation_PSTA_sec_Ssa1_Ydj1_Snl1_complex
   ATP + H2O + KLMA 70462 translocate 1 => H+ + ADP + phosphate + KLMA 70462 translocate 2  (cytoplasm)

14507. KLMA_70462_Post_translation_PSTA_sec_SEC61SEC63C_complex
   KLMA 70462 translocate 2 => KLMA 70462 translocate 3  (cytoplasm)

14508. KLMA_80005 signal peptide recognition
   KLMA 80005 peptide => KLMA 80005 translocate 1  (cytoplasm)

14509. KLMA_80005 signal peptide recognition
   KLMA 80005 translocate 1 => KLMA 80005 translocate 2  (cytoplasm)

14510. Biding of KLMA_80005-SRPC-SRC to the translocator SEC61C SRCPC and SRC dissociation
   2 H2O + 2 GTP + KLMA 80005 translocate 2 => H+ + 2 phosphate + 2 GDP + KLMA 80005 translocate 3  (cytoplasm)

14511. Biding of KLMA_80005-SRPC-SRC to the translocator SEC61C alternative SRCPC and SRC dissociation
   2 H2O + 2 GTP + KLMA 80005 translocate 2 => H+ + 2 phosphate + 2 GDP + KLMA 80005 translocate 3  (cytoplasm)

14512. KLMA_80006_Post_translation_PSTA_sec_RAC_complex
   KLMA 80006 peptide => KLMA 80006 translocate 1  (cytoplasm)

14513. KLMA_80006_Post_translation_PSTA_sec_Ssa1_Ydj1_Snl1_complex
   ATP + H2O + KLMA 80006 translocate 1 => H+ + ADP + phosphate + KLMA 80006 translocate 2  (cytoplasm)

14514. KLMA_80006_Post_translation_PSTA_sec_SEC61SEC63C_complex
   KLMA 80006 translocate 2 => KLMA 80006 translocate 3  (cytoplasm)

14515. KLMA_80007_Post_translation_PSTA_sec_RAC_complex
   KLMA 80007 peptide => KLMA 80007 translocate 1  (cytoplasm)

14516. KLMA_80007_Post_translation_PSTA_sec_Ssa1_Ydj1_Snl1_complex
   ATP + H2O + KLMA 80007 translocate 1 => H+ + ADP + phosphate + KLMA 80007 translocate 2  (cytoplasm)

14517. KLMA_80007_Post_translation_PSTA_sec_SEC61SEC63C_complex
   KLMA 80007 translocate 2 => KLMA 80007 translocate 3  (cytoplasm)

14518. KLMA_80015 signal peptide recognition
   KLMA 80015 peptide => KLMA 80015 translocate 1  (cytoplasm)

14519. KLMA_80015 signal peptide recognition
   KLMA 80015 translocate 1 => KLMA 80015 translocate 2  (cytoplasm)

14520. Biding of KLMA_80015-SRPC-SRC to the translocator SEC61C SRCPC and SRC dissociation
   2 H2O + 2 GTP + KLMA 80015 translocate 2 => H+ + 2 phosphate + 2 GDP + KLMA 80015 translocate 3  (cytoplasm)

14521. Biding of KLMA_80015-SRPC-SRC to the translocator SEC61C alternative SRCPC and SRC dissociation
   2 H2O + 2 GTP + KLMA 80015 translocate 2 => H+ + 2 phosphate + 2 GDP + KLMA 80015 translocate 3  (cytoplasm)

14522. KLMA_80017 folding into c
   KLMA 80017 peptide => KLMA 80017 folding  (cytoplasm)

14523. KLMA_80017 Misfolding
   KLMA 80017 folding => KLMA 80017 misfolding  (cytoplasm)

14524. KLMA_80017 Misfolding
   KLMA 80017 misfolding => KLMA 80017 subunit  (cytoplasm)

14525. r_KLMA_80017_subunit_degradation
   1492 ATP + 1492 H2O + KLMA 80017 subunit => 1492 H+ + 1492 ADP + 1492 phosphate + 74 L-glycine + 124 L-serine + 64 L-glutamate + 54 L-glutamine + 60 L-aspartate + 43 L-alanine + 63 L-asparagine + 74 L-arginine + 72 L-threonine + 19 L-cysteine + 10 L-tryptophan + 25 L-methionine + 89 L-leucine + 77 L-valine + 63 L-isoleucine + 73 L-lysine + 45 L-proline + 30 L-histidine + 51 L-phenylalanine + 39 L-tyrosine  (cytoplasm)

14526. KLMA_80018 folding into c
   KLMA 80018 peptide => KLMA 80018 folding  (cytoplasm)

14527. KLMA_80018 Misfolding
   KLMA 80018 folding => KLMA 80018 misfolding  (cytoplasm)

14528. KLMA_80018 Misfolding
   KLMA 80018 misfolding => KLMA 80018 subunit  (cytoplasm)

14529. r_KLMA_80018_subunit_degradation
   1203 ATP + 1203 H2O + KLMA 80018 subunit => 1203 H+ + 1203 ADP + 1203 phosphate + 57 L-glycine + 103 L-serine + 50 L-glutamate + 39 L-glutamine + 50 L-aspartate + 30 L-alanine + 53 L-asparagine + 55 L-arginine + 53 L-threonine + 18 L-cysteine + 10 L-tryptophan + 23 L-methionine + 73 L-leucine + 60 L-valine + 58 L-isoleucine + 56 L-lysine + 32 L-proline + 24 L-histidine + 46 L-phenylalanine + 37 L-tyrosine  (cytoplasm)

14530. KLMA_80021_Post_translation_PSTA_sec_RAC_complex
   KLMA 80021 peptide => KLMA 80021 translocate 1  (cytoplasm)

14531. KLMA_80021_Post_translation_PSTA_sec_Ssa1_Ydj1_Snl1_complex
   ATP + H2O + KLMA 80021 translocate 1 => H+ + ADP + phosphate + KLMA 80021 translocate 2  (cytoplasm)

14532. KLMA_80021_Post_translation_PSTA_sec_SEC61SEC63C_complex
   KLMA 80021 translocate 2 => KLMA 80021 translocate 3  (cytoplasm)

14533. KLMA_80026 folding into c
   KLMA 80026 peptide => KLMA 80026 folding  (cytoplasm)

14534. KLMA_80026 Misfolding
   KLMA 80026 folding => KLMA 80026 misfolding  (cytoplasm)

14535. KLMA_80026 Misfolding
   KLMA 80026 misfolding => KLMA 80026 subunit  (cytoplasm)

14536. r_KLMA_80026_subunit_degradation
   704 ATP + 704 H2O + KLMA 80026 subunit => 704 H+ + 704 ADP + 704 phosphate + 28 L-glycine + 49 L-serine + 33 L-glutamate + 33 L-glutamine + 29 L-aspartate + 51 L-alanine + 21 L-asparagine + 14 L-arginine + 34 L-threonine + 8 L-cysteine + 4 L-tryptophan + 8 L-methionine + 61 L-leucine + 40 L-valine + 25 L-isoleucine + 30 L-lysine + 20 L-proline + 15 L-histidine + 21 L-phenylalanine + 19 L-tyrosine  (cytoplasm)

14537. KLMA_80037 signal peptide recognition
   KLMA 80037 peptide => KLMA 80037 translocate 1  (cytoplasm)

14538. KLMA_80037 signal peptide recognition
   KLMA 80037 translocate 1 => KLMA 80037 translocate 2  (cytoplasm)

14539. Biding of KLMA_80037-SRPC-SRC to the translocator SEC61C SRCPC and SRC dissociation
   2 H2O + 2 GTP + KLMA 80037 translocate 2 => H+ + 2 phosphate + 2 GDP + KLMA 80037 translocate 3  (cytoplasm)

14540. Biding of KLMA_80037-SRPC-SRC to the translocator SEC61C alternative SRCPC and SRC dissociation
   2 H2O + 2 GTP + KLMA 80037 translocate 2 => H+ + 2 phosphate + 2 GDP + KLMA 80037 translocate 3  (cytoplasm)

14541. KLMA_80045 signal peptide recognition
   KLMA 80045 peptide => KLMA 80045 translocate 1  (cytoplasm)

14542. KLMA_80045 signal peptide recognition
   KLMA 80045 translocate 1 => KLMA 80045 translocate 2  (cytoplasm)

14543. Biding of KLMA_80045-SRPC-SRC to the translocator SEC61C SRCPC and SRC dissociation
   2 H2O + 2 GTP + KLMA 80045 translocate 2 => H+ + 2 phosphate + 2 GDP + KLMA 80045 translocate 3  (cytoplasm)

14544. Biding of KLMA_80045-SRPC-SRC to the translocator SEC61C alternative SRCPC and SRC dissociation
   2 H2O + 2 GTP + KLMA 80045 translocate 2 => H+ + 2 phosphate + 2 GDP + KLMA 80045 translocate 3  (cytoplasm)

14545. KLMA_80049 signal peptide recognition
   KLMA 80049 peptide => KLMA 80049 translocate 1  (cytoplasm)

14546. KLMA_80049 signal peptide recognition
   KLMA 80049 translocate 1 => KLMA 80049 translocate 2  (cytoplasm)

14547. Biding of KLMA_80049-SRPC-SRC to the translocator SEC61C SRCPC and SRC dissociation
   2 H2O + 2 GTP + KLMA 80049 translocate 2 => H+ + 2 phosphate + 2 GDP + KLMA 80049 translocate 3  (cytoplasm)

14548. Biding of KLMA_80049-SRPC-SRC to the translocator SEC61C alternative SRCPC and SRC dissociation
   2 H2O + 2 GTP + KLMA 80049 translocate 2 => H+ + 2 phosphate + 2 GDP + KLMA 80049 translocate 3  (cytoplasm)

14549. KLMA_80050 folding into c
   KLMA 80050 peptide => KLMA 80050 folding  (cytoplasm)